pyrimidine conversions in an organism or community that the file does not name
Subsystem of MEint3864Balanced (celawson87/reverseEcology), a genome-scale metabolic model of an organism or community that the file does not name. It holds 3 reactions and 2 genes.

1. UTP:ammonia ligase(ADP-forming) (rxn00410), EC 6.3.4.2
   ATP + NH3 + UTP <-> 2 H+ + Phosphate + ADP + CTP  (cytoplasm)
   Genes: kb|g.236119.CDS.20

2. UTP:ammonia ligase(ADP-forming) (rxn00412), EC 6.3.4.2
   H2O + ATP + L-Glutamine + UTP -> 2 H+ + Phosphate + ADP + L-Glutamate + CTP  (cytoplasm)
   Genes: kb|g.236119.CDS.20

3. deoxyuridine:orthophosphate 2-deoxy-D-ribosyltransferase (rxn01799), EC 2.4.2.1, 2.4.2.4, 2.4.2.23, 2.4.2.2
   H+ + Phosphate + Deoxyuridine <-> deoxyribose-1-phosphate + Uracil  (cytoplasm)
   Genes: kb|g.236119.CDS.605

Genes: kb|g.236119.CDS.20, kb|g.236119.CDS.605